Cardiolipin Biosynthesis CL(14:1(9Z)/15:0/15:1(11Z)/20:1(13Z)) (SMP0009876, PW010734)

Organism: Saccharomyces cerevisiae
Category: Metabolic

Description:
The biosynthesis of cardiolipin (CL) begins in the endoplasmic reticulum. Glycerone phosphate interacts with an NADPH resulting in the release of NADP and glycerol 3-phosphate. Glycerol 3-phosphate reacts with glycerol-3-phosphate O-acyltransferase resulting in the release of 1-acyl-sn-glycerol 3-phosphate (lysophosphatidic acid or LysoPA). The resulting compound reacts with an acyl-CoA via lysophosphatidate acyltransferase, resulting in the release of a phosphatidic acid (PA or 1,2-diacyl-sn-glycerol 3-phosphate). Phosphatidic acid is transported to the mitochondrial outer membrane. Once in, it gets transported into the mitochondrial inner membrane. The phosphatidic acid reacts with cytidine triphosphate through a phosphatidate cytidyltransferase resulting in the release of a CDP-diacylglycerol (CDP-DG). The resulting compound reacts with a glycerol 3-phosphate through a CDP-diacylglycerol-glycerol-3-phosphate 3-phosphatidyltransferase resulting in the release of cytidine monophosphate and phosphatidylglycerophosphate (PGP). PGP reacts with phosphatidylglycerophosphatase GEP4 resulting in the release of phosphatidylglycerol (PG). PG reacts with a CDP-DG through a cardiolipin synthase resulting in the release of CL and cytidine monophosphate. Cardiolipin remodelling begins with the removal of an acyl chain to form 1-monolysocardiolipin (1-MLCL) via the lipase Cld1p. This is followed by the enzyme Taz1p transferring an acyl chain from a phospholipid (e.g. phosphatidylcholine) to reform cardiolipin.

Proteins:
Glycerol-3-phosphate O-acyltransferase 2 (GPT2, P36148); Glycerol-3-phosphate O-acyltransferase 1 (SCT1, P32784); acyl-CoA:lyso-phospholipid acyltransferase (ALE1, Q08548); Probable 1-acyl-sn-glycerol-3-phosphate acyltransferase (SLC1, P33333); Lipase 4 (TGL4, P36165); Lysophosphatidic acid:oleoyl-CoA acyltransferase 1 (LOA1, Q06508); Lipase 5 (TGL5, Q12043); CDP-diacylglycerol--glycerol-3-phosphate 3-phosphatidyltransferase (PGS1, P25578); Phosphatidate cytidylyltransferase, mitochondrial (TAM41, P53230); Phosphatidylglycerophosphatase GEP4, mitochondrial (GEP4, P38812); Protein UPS1, mitochondrial (UPS1, Q05776); Mitochondrial distribution and morphology protein 34 (MDM34, P53083); Phosphatidate cytidylyltransferase (CDS1, P38221); Mitochondrial distribution and morphology protein 35 (MDM35, O60200); Maintenance of mitochondrial morphology protein 1 (MMM1, P41800); Mitochondrial distribution and morphology protein 10 (MDM10, P18409); Mitochondrial distribution and morphology protein 12 (MDM12, Q92328); Cardiolipin synthase (CMP-forming) (CRD1, Q07560); lipase Cldp1 (CENPK1137D_3078, N1P9W4); transacylase Taz1p (CENPK1137D_1833, N1NWI7)

Metabolites:
(2E)-Hexadecenoyl-CoA; 1-MLCL(0:0/16:0/16:0/16:0); 1-palmitoylglycerol 3-phosphate; 2-MLCL(16:0/16:0/16:0/0:0); CDP-DG(14:1(9Z)/15:0); CDP-DG(15:1(11Z)/20:1(13Z)); CL(14:1(9Z)/15:0/15:1(11Z)/20:1(13Z)); Coenzyme A; Cytidine monophosphate; Cytidine triphosphate; Glycerol 3-phosphate; Glycerone phosphate; Hydrogen Ion; NADP; NADPH; PA(14:1(9Z)/15:0); PG(16:0/16:0); PGP(16:0/16:0); Palmityl-CoA; Phosphate; Pyrophosphate; Water

Steps:
1. Hydrogen Ion + Glycerone phosphate + NADPH => NADP + Glycerol 3-phosphate
2. (2E)-Hexadecenoyl-CoA + Glycerol 3-phosphate => Coenzyme A + 1-palmitoylglycerol 3-phosphate; catalysed by Glycerol-3-phosphate O-acyltransferase (GPT2, SCT1)
3. Palmityl-CoA + 1-palmitoylglycerol 3-phosphate => Coenzyme A + PA(14:1(9Z)/15:0); catalysed by oleoyl-CoA: lysophosphatidate acyltransferase (LOA1, ALE1, TGL4, SLC1, TGL5)
4. Transport: PA(14:1(9Z)/15:0) [Endoplasmic Reticulum] => PA(14:1(9Z)/15:0) [Mitochondrial Outer Membrane]; transporter: ERMES COMPLEX (MMM1, MDM12, MDM10, MDM34)
5. Transport: PA(14:1(9Z)/15:0) [Mitochondrial Outer Membrane] => PA(14:1(9Z)/15:0) [Inner Membrane]; transporter: Ups1/Mdm35p heterodimer (UPS1, MDM35)
6. Cytidine triphosphate + Hydrogen Ion + PA(14:1(9Z)/15:0) => CDP-DG(14:1(9Z)/15:0) + Pyrophosphate; catalysed by Phosphatidate cytidylyltransferase (CDS1, TAM41); EC 2.7.7.41
7. CDP-DG(14:1(9Z)/15:0) + Glycerol 3-phosphate => Cytidine monophosphate + PGP(16:0/16:0) + Hydrogen Ion; catalysed by CDP-diacylglycerol--glycerol-3-phosphate 3-phosphatidyltransferase (PGS1); EC 2.7.8.5
8. Water + PGP(16:0/16:0) => PG(16:0/16:0) + Phosphate; catalysed by Phosphatidylglycerophosphatase GEP4, mitochondrial (GEP4); EC 3.1.3.27
9. PG(16:0/16:0) + CDP-DG(15:1(11Z)/20:1(13Z)) => Cytidine monophosphate + Hydrogen Ion + CL(14:1(9Z)/15:0/15:1(11Z)/20:1(13Z)); catalysed by Cardiolipin synthase (CMP-forming) (CRD1); EC 2.7.8.41
10. CL(14:1(9Z)/15:0/15:1(11Z)/20:1(13Z)) => CL(14:1(9Z)/15:0/15:1(11Z)/20:1(13Z)) (the change is not specified)
11. CL(14:1(9Z)/15:0/15:1(11Z)/20:1(13Z)) => 1-MLCL(0:0/16:0/16:0/16:0); catalysed by lipase Cldp1 (CENPK1137D_3078)
12. 1-MLCL(0:0/16:0/16:0/16:0) => 2-MLCL(16:0/16:0/16:0/0:0)
13. 2-MLCL(16:0/16:0/16:0/0:0) => 2-MLCL(16:0/16:0/16:0/0:0) (the change is not specified)
14. 2-MLCL(16:0/16:0/16:0/0:0) => CL(14:1(9Z)/15:0/15:1(11Z)/20:1(13Z)); catalysed by transacylase Taz1p (CENPK1137D_1833)